One subsystem of Ectocarpus_Saccharina_orthofinder (natJimenez/eukaryo_methods), a genome-scale metabolic model of an organism or community that the file does not name: 7 reactions and 24 genes.

- ATP + acetyl-CoA + hydrogencarbonate -> ADP + phosphate + malonyl-CoA + H+ in the cytosol. acetyl-CoA carboxylase, encoded by (CBN79325.1) or (CBJ32783.1) or (CBN79581.1) or (CBN76068.1) or (CBJ25749.1) or (CBN77228.1).
- a holo-[acyl-carrier protein] + malonyl-CoA -> CoA + a malonyl-[acp] in the cytosol. fatty acid synthase, encoded by (CBJ32396.1) or (CBN77155.1) or (CBN76919.1) or (CBJ26764.1) or (CBJ30679.1) or (CBJ30182.1) or (CBN73964.1) or (CBJ26568.1) or (CBN77121.1) or (CBN74809.1) or (CBJ48414.1) or (CBN74023.1) or (CBN77814.1) or (CBN78054.1).
- a malonyl-[acp] + H+ + an acetyl-[acp] -> a holo-[acyl-carrier protein] + CO2 + an acetoacetyl-[acp] in the cytosol. fatty acid synthase, encoded by (CBN77814.1) or (CBN77121.1) or (CBN77813.1) or (CBN76727.1) or (CBJ32396.1) or (CBN77155.1) or (CBN76919.1) or (CBJ26764.1) or (CBJ30679.1) or (CBJ26568.1) or (CBN73964.1) or (CBN74809.1) or (CBJ30182.1) or (CBJ48414.1) or (CBN74023.1) or (CBN78054.1).
- an acetoacetyl-[acp] + NADPH + H+ -> a (3R)-3-hydroxybutanoyl-[acp] + NADP+ in the cytosol. acetoacetyl-[acyl-carrier protein] reductase, encoded by (CBJ32396.1) or (CBN77155.1) or (CBJ26764.1) or (CBJ30679.1) or (CBN78054.1) or (CBJ30182.1) or (CBJ26568.1) or (CBN73964.1) or (CBN77121.1) or (CBN74809.1) or (CBJ48414.1) or (CBN74023.1) or (CBN78841.1) or (CBN76919.1) or (CBN77814.1).
- a (3R)-3-hydroxybutanoyl-[acp] -> a crotonyl-[acp] + H2O in the cytosol. (3R)-3-hydroxybutanoyl-[acyl-carrier-protein] hydratase, encoded by (CBJ32396.1) or (CBN77155.1) or (CBN76919.1) or (CBJ26764.1) or (CBJ30679.1) or (CBN78054.1) or (CBJ30182.1) or (CBN73964.1) or (CBJ26568.1) or (CBN77121.1) or (CBN74809.1) or (CBJ32128.1) or (CBN74023.1) or (CBN77814.1) or (CBJ48414.1).
- a crotonyl-[acp] + NADPH + H+ -> a butanoyl-[acp] + NADP+ in the cytosol. crotonyl-[acyl-carrier protein] reductase (NADP), encoded by (CBJ32396.1) or (CBN77155.1) or (CBN76919.1) or (CBJ26764.1) or (CBJ30679.1) or (CBN73964.1) or (CBJ30182.1) or (CBN74809.1) or (CBN77121.1) or (CBJ26568.1) or (CBJ48414.1) or (CBN74023.1) or (CBN77814.1) or (CBN78054.1).
- H+ + a butanoyl-[acp] + a malonyl-[acp] -> a 3-oxo-hexanoyl-[acp] + CO2 + a holo-[acyl-carrier protein] in the cytosol. 3-oxo-hexanoyl-[acyl-carrier protein] synthase, encoded by (CBN77814.1) or (CBN77121.1) or (CBN77813.1) or (CBN76727.1) or (CBJ32396.1) or (CBN76919.1).

Genes: CBN77814.1, CBN77121.1, CBN77813.1, CBN76727.1, CBJ32396.1, CBN77155.1, CBN76919.1, CBJ26764.1, CBJ30679.1, CBJ26568.1, CBN73964.1, CBN74809.1, CBJ30182.1, CBJ48414.1, CBN74023.1, CBN78054.1, CBJ32128.1, CBN79325.1, CBJ32783.1, CBN79581.1, CBN76068.1, CBJ25749.1, CBN77228.1, CBN78841.1

Subsystem: octanoyl-[acyl-carrier protein] biosynthesis (mitochondria, yeast)